Organism: Homo sapiens
Category: Metabolite Pathway / Metabolic

## Summary
A triglyceride (TG, triacylglycerol, TAG, or triacylglyceride) is an ester derived from glycerol and three fatty acids. Triglycerides are the main constituents of body fat in humans and other animals, as well as vegetable fat. They are also present in the blood to enable the bidirectional transference of adipose fat and blood glucose from the liver, and are a major component of human skin oils. (Wikipedia) De novo biosynthesis of triglycerides is also known as the phosphatidic acid pathway, and it is mainly associated with the liver and adipose tissue. All membrane-localized enzymes are coloured dark green in the image. First, dihydroxyacetone phosphate (or glycerone phosphate) from glycolysis is used by the cytosolic enzyme glycerol-3-phosphate dehydrogenase [NAD(+)] to synthesize sn-glycerol 3-phosphate. Second, the mitochondrial outer membrane enzyme glycerol-3-phosphate acyltransferase esterifies an acyl-group to the sn-1 position of sn-glycerol 3-phosphate to form 1-acyl-sn-glycerol 3-phosphate (lysophosphatidic acid or LPA). The next three steps are localized to the endoplasmic reticulum membrane. The enzyme 1-acyl-sn-glycerol-3-phosphate acyltransferase converts LPA into phosphatidic acid (1,2-diacyl-sn-glycerol 3-phosphate) by esterifying an acyl-group to the sn-2 position of the glycerol backbone. Next, magnesium-dependent phosphatidate phosphatase catalyzes the conversion of phosphatidic acid into diacylglycerol. Last, the enzyme diacylglycerol O-acyltransferase synthesizes triacylglycerol from diacylglycerol and a fatty acyl-CoA.

## Steps
1. NADH + Dihydroxyacetone phosphate + Hydrogen Ion => NAD + Glycerol 3-phosphate; catalyst: Glycerol-3-phosphate dehydrogenase [NAD(+)], cytoplasmic (GPD1)
2. Eicosadienoyl-CoA + Glycerol 3-phosphate => Coenzyme A + LPA(20:2(11Z,14Z)/0:0); catalyst: Glycerol-3-phosphate acyltransferase 1, mitochondrial (GPAM)
3. Clupanodonoyl-CoA + LPA(20:2(11Z,14Z)/0:0) => Coenzyme A + PA(20:2(11Z,14Z)/22:5(7Z,10Z,13Z,16Z,19Z)); catalyst: 1-acyl-sn-glycerol-3-phosphate acyltransferase alpha (AGPAT1)
4. Water + PA(20:2(11Z,14Z)/22:5(7Z,10Z,13Z,16Z,19Z)) => DG(20:2(11Z,14Z)/22:5(7Z,10Z,13Z,16Z,19Z)/0:0) + Phosphate; catalyst: Phosphatidate phosphatase LPIN1 (LPIN1)
5. DG(20:2(11Z,14Z)/22:5(7Z,10Z,13Z,16Z,19Z)/0:0) + Stearidonoyl-CoA => Coenzyme A + TG(20:2(11Z,14Z)/22:5(7Z,10Z,13Z,16Z,19Z)/18:4(6Z,9Z,12Z,15Z)); catalyst: Diacylglycerol O-acyltransferase 1 (DGAT1)

## Linked pathways
Glycolysis via Dihydroxyacetone phosphate

## Proteins
Glycerol-3-phosphate acyltransferase 1, mitochondrial (GPAM, Q9HCL2); Glycerol-3-phosphate dehydrogenase [NAD(+)], cytoplasmic (GPD1, P21695); 1-acyl-sn-glycerol-3-phosphate acyltransferase alpha (AGPAT1, Q99943); Diacylglycerol O-acyltransferase 1 (DGAT1, O75907); Phosphatidate phosphatase LPIN1 (LPIN1, Q14693)

## Metabolites
Clupanodonoyl-CoA; Coenzyme A; DG(20:2(11Z,14Z)/22:5(7Z,10Z,13Z,16Z,19Z)/0:0); Dihydroxyacetone phosphate; Eicosadienoyl-CoA; Glycerol 3-phosphate; Hydrogen Ion; LPA(20:2(11Z,14Z)/0:0); NAD; NADH; PA(20:2(11Z,14Z)/22:5(7Z,10Z,13Z,16Z,19Z)); Phosphate; Stearidonoyl-CoA; TG(20:2(11Z,14Z)/22:5(7Z,10Z,13Z,16Z,19Z)/18:4(6Z,9Z,12Z,15Z)); Water

## References
PMID 18238778, PMID 21873652, PMID 16214399, PMID 8944226, PMID 24549054, PMID 7772607, PMID 14702039, PMID 17974005

Pathway: De Novo Triacylglycerol Biosynthesis TG(20:2(11Z,14Z)/22:5(7Z,10Z,13Z,16Z,19Z)/18:4(6Z,9Z,12Z,15Z)) (SMP0034809, PW035711)